One subsystem of AGORA2 Escherichia coli KTE47, a genome-scale metabolic model of Escherichia coli KTE47, version 2.01: 39 reactions and 37 genes.

reaction | equation | compartment | EC | gene rule | PMID
R07384 | CMP + 2 H+ + Plasmenylethanolamine <=> 1-Alkenyl-2-acylglycerol + CDP-ethanolamine(1-) | cytosol | - | WP_000964131.1 or A1S3_RS20650 | -
Ethanolamine ammonia-lyase | Ethanolamine => Acetaldehyde + Ammonium | cytosol | 4.3.1.7 | (A1S3_RS08635 or WP_000769961.1) or (A1S3_RS08640 or WP_001553266.1) or (A1S3_RS15075 or WP_000423737.1) | -
Ethanolamine phosphorylase | Ethanolamine + phosphate => (2-Aminoethyl)phosphonate + Hydrogen peroxide | cytosol | 4.99.1.- | A1S3_RS03890 | -
glucosamine-1-phosphate N-acetyltransferase | Acetyl-CoA + D-Glucosamine 1-phosphate => N-Acetyl-D-glucosamine 1-phosphate + CoA + H+ | cytosol | 2.3.1.157 | 1182654.3.4346_5_4.peg | -
glutamine synthetase (uaaAgld) | ATP + Ammonium + Undecaprenyl-diphospho-N-acetylmuramoyl-(N-acetylglucosamine)-L-alanyl-D-glutamyl-L-lysyl-D-alanyl-D-alanine => ADP + H+ + phosphate + Undecaprenyl-diphospho-N-acetylmuramoyl-(N-acetylglucosamine)-L-alanyl-D-glutaminyl-L-lysyl-D-alanyl-D-alanine | cytosol | 6.3.1.2 | A1S3_RS00720 | -
3-hydroxybutyryl-CoA dehydrogenase | 3-hydroxyadipyl-CoA + NAD+ => 2 H+ + NADH + 3-Oxoadipyl-CoA | cytosol | 1.1.1.157 | - | -
Hexadecanoyl(palmitoyl)-glycerol-3-phosphate O-acyltransferase | Glycerol 3-phosphate + fa6coa,Iso-C16:0 CoA Isohexadecanoyl-CoA <=> 1-hexadecanoyl-sn-glycerol 3-phosphate + CoA | cytosol | - | (A1S3_RS19865 or WP_001272796.1) or (A1S3_RS05455 and A1S3_RS15280) | -
phosphoglucosamine mutase | D-Glucosamine 1-phosphate <=> D-Glucosamine 6-phosphate | cytosol | 5.4.2.10 | 1182654.3.3760_3.peg | -
Stearoyl-glycerol-3-phosphate O-acyltransferase | Glycerol 3-phosphate + Stearoyl-CoA (n-C18:0CoA) => 1-octadecanoyl-sn-glycerol 3-phosphate + CoA | cytosol | - | (A1S3_RS19865 or WP_001272796.1) or (A1S3_RS15280 and A1S3_RS05455) | -
Tetradecanoyl-CoA(myristoyl)-glycerol-3-phosphate O-acyltransferase | Glycerol 3-phosphate + Tetradecanoyl-CoA (n-C14:0CoA) <=> 1-tetradecanoyl-sn-glycerol 3-phosphate + CoA | cytosol | - | (WP_001272796.1 or A1S3_RS19865) or (A1S3_RS15280 and A1S3_RS05455) | -
dTDP-4-amino-4,6-dideoxy-D-glucose transaminase | dTDP-4-dehydro-6-deoxy-alpha-D-glucose(2-) + L-glutamate => 2-Oxoglutarate + dTDP-4-amino-4,6-dideoxy-D-galactose | cytosol | 2.6.1.59 | A1S3_RS01835 | -
dTDP-4-amino-4,6-dideoxy-D-glucose acetyltransferase | Acetyl-CoA + dTDP-4-amino-4,6-dideoxy-D-galactose => CoA + dTDP-4-acetamido-4,6-dideoxy-D-galactose + H+ | cytosol | 2.3.1.210 | A1S3_RS01840 | -
DTDP-4-Dehydrorhamnose 3, 5-Epimerase | dTDP-4-dehydro-6-deoxy-alpha-D-glucose(2-) => dTDP-4-dehydro-6-deoxy-L-mannose(2-) | cytosol | 5.1.3.13 | - | -
myristoyl-lipoteichoic acid synthesis (n=24), linked, N-acetylglucosamine substituted | Myristoyllipoteichoic acid (n=24), linked, unsubstituted + 24 UDP-N-acetyl-alpha-D-glucosamine(2-) <=> 24 H+ + Myristoyllipoteichoic acid (n=24), linked, N-acetyl-D-glucosamine + 24 UDP | cytosol | 2.7.8.- | A1S3_RS01870 | -
palmitoyl-lipoteichoic acid synthesis (n=24), linked, N-acetylglucosamine substituted | Palmitoyllipoteichoic acid (n=24), linked, unsubstituted + 24 UDP-N-acetyl-alpha-D-glucosamine(2-) <=> 24 H+ + Palmitoyllipoteichoic acid (n=24), linked, N-acetyl-D-glucosamine + 24 UDP | cytosol | 2.7.8.- | A1S3_RS01870 | -
stearoyl-lipoteichoic acid synthesis (n=24), linked, N-acetylglucosamine substituted | Stearoyllipoteichoic acid (n=24), linked, unsubstituted + 24 UDP-N-acetyl-alpha-D-glucosamine(2-) <=> 24 H+ + Stearoyllipoteichoic acid (n=24), linked, N-acetyl-D-glucosamine + 24 UDP | cytosol | 2.7.8.- | A1S3_RS01870 | -
anteisopentadecanoyl-lipoteichoic acid synthesis (n=24), linked, N-acetylglucosamine substituted | Anteisopentadecanoyllipoteichoic acid (n=24), linked, unsubstituted + 24 UDP-N-acetyl-alpha-D-glucosamine(2-) <=> Anteisopentadecanoyllipoteichoic acid (n=24), linked, N-acetyl-D-glucosamine + 24 H+ + 24 UDP | cytosol | 2.7.8.- | A1S3_RS01870 | -
anteisoheptadecanoyl-lipoteichoic acid synthesis (n=24), linked, N-acetylglucosamine substituted | Anteisoheptadecanoyllipoteichoic acid (n=24), linked, unsubstituted + 24 UDP-N-acetyl-alpha-D-glucosamine(2-) <=> Anteisoheptadecanoyllipoteichoic acid (n=24), linked, N-acetyl-D-glucosamine + 24 H+ + 24 UDP | cytosol | 2.7.8.- | A1S3_RS01870 | -
isotetradecanoyl-lipoteichoic acid synthesis (n=24), linked, N-acetylglucosamine substituted | Isotetradecanoyllipoteichoic acid (n=24), linked, unsubstituted + 24 UDP-N-acetyl-alpha-D-glucosamine(2-) <=> 24 H+ + Isotetradecanoyllipoteichoic acid (n=24), linked, N-acetyl-D-glucosamine + 24 UDP | cytosol | 2.7.8.- | A1S3_RS01870 | -
isopentadecanoyl-lipoteichoic acid synthesis (n=24), linked, N-acetylglucosamine substituted | Isopentadecanoyllipoteichoic acid (n=24), linked, unsubstituted + 24 UDP-N-acetyl-alpha-D-glucosamine(2-) <=> 24 H+ + Isopentadecanoyllipoteichoic acid (n=24), linked, N-acetyl-D-glucosamine + 24 UDP | cytosol | 2.7.8.- | A1S3_RS01870 | -
isohexadecanoyl-lipoteichoic acid synthesis (n=24), linked, N-acetylglucosamine substituted | Isohexadecanoyllipoteichoic acid (n=24), linked, unsubstituted + 24 UDP-N-acetyl-alpha-D-glucosamine(2-) <=> 24 H+ + Isohexadecanoyllipoteichoic acid (n=24), linked, N-acetyl-D-glucosamine + 24 UDP | cytosol | 2.7.8.- | A1S3_RS01870 | -
isoheptadecanoyl-lipoteichoic acid synthesis (n=24), linked, N-acetylglucosamine substituted | Isoheptadecanoyllipoteichoic acid (n=24), linked, unsubstituted + 24 UDP-N-acetyl-alpha-D-glucosamine(2-) <=> 24 H+ + Isoheptadecanoyllipoteichoic acid (n=24), linked, N-acetyl-D-glucosamine + 24 UDP | cytosol | 2.7.8.- | A1S3_RS01870 | -
UDP-N-acetylenolpyruvoylglucosamine reductase | H+ + NADPH + UDP-N-acetyl-3-O-(1-carboxyvinyl)-D-glucosamine => NADP+ + UDP-N-acetylmuramate | cytosol | 1.1.1.158 | A1S3_RS00180 or WP_001016664.1 | -
UDP-N-acetylmuramoyl-L-alanine synthetase | L-alanine + ATP + UDP-N-acetylmuramate => ADP + H+ + phosphate + UDP-N-acetylmuramoyl-L-alanine | cytosol | 6.3.2.8 | A1S3_RS20630 or (WP_000030923.1 or WP_000919226.1) | -
UDP-N-acetylmuramoyl-L-alanyl-D-glutamate synthetase | ATP + D-Glutamate + UDP-N-acetylmuramoyl-L-alanine => ADP + H+ + phosphate + UDP-N-acetylmuramoyl-L-alanyl-D-glutamate | cytosol | 6.3.2.9 | A1S3_RS20645 | -
UDP-N-acetylmuramoyl-L-alanyl-D-glutamate:L-lysine ligase | ATP + L-lysine + UDP-N-acetylmuramoyl-L-alanyl-D-glutamate <=> ADP + H+ + phosphate + UDP-N-acetylmuramoyl-L-alanyl-alpha-D-glutamyl-L-lysine | cytosol | - | WP_001553399.1 or A1S3_RS06390 | -
UDP-N-acetylmuramoyl-L-alanyl-D-glutamyl-meso-2,6-diaminopimelate synthetase | meso-2,6-Diaminoheptanedioate + ATP + UDP-N-acetylmuramoyl-L-alanyl-D-glutamate => ADP + H+ + phosphate + UDP-N-acetylmuramoyl-L-alanyl-D-gamma-glutamyl-meso-2,6-diaminopimelate | cytosol | 6.3.2.13 | A1S3_RS20660 | -
UDP-N-acetylmuramoyl-L-alanyl-D-glutamyl-meso-2,6-diaminopimeloyl-D-alanyl-D-alanine synthetase | D-Alanyl-D-alanine + ATP + UDP-N-acetylmuramoyl-L-alanyl-D-gamma-glutamyl-meso-2,6-diaminopimelate => ADP + H+ + phosphate + UDP-N-acetylmuramoyl-L-alanyl-D-glutamyl-meso-2,6-diaminopimeloyl-D-alanyl-D-alanine | cytosol | 6.3.2.15 | - | -
phospho-N-acetylmuramoyl-pentapeptide-transferase (meso-2,6-diaminopimelate) | Undecaprenyl phosphate + UDP-N-acetylmuramoyl-L-alanyl-D-glutamyl-meso-2,6-diaminopimeloyl-D-alanyl-D-alanine => Undecaprenyl-diphospho-N-acetylmuramoyl-L-alanyl-D-glutamyl-meso-2,6-diaminopimeloyl-D-alanyl-D-alanine + UMP | cytosol | 2.7.8.13 | A1S3_RS20650 or WP_000964131.1 | -
UDP-N-acetylglucosamine-N-acetylmuramyl-(pentapeptide)pyrophosphoryl-undecaprenol N-acetylglucosamine transferase | UDP-N-acetyl-alpha-D-glucosamine(2-) + Undecaprenyl-diphospho-N-acetylmuramoyl-L-alanyl-D-glutamyl-meso-2,6-diaminopimeloyl-D-alanyl-D-alanine => H+ + Undecaprenyl-diphospho-N-acetylmuramoyl-(N-acetylglucosamine)-L-ala-D-glu-meso-2,6-diaminopimeloyl-D-ala-D-ala + UDP | cytosol | 2.4.1.227 | WP_000016564.1 or A1S3_RS20635 | -
glutamine synthetase (uaagmda) | ATP + Ammonium + Undecaprenyl-diphospho-N-acetylmuramoyl-(N-acetylglucosamine)-L-ala-D-glu-meso-2,6-diaminopimeloyl-D-ala-D-ala => ADP + H+ + phosphate + Undecaprenyl-diphospho-N-acetylmuramoyl-(N-acetylglucosamine)-L-alanyl-D-glutaminyl-meso-2,6-diaminopimeloyl-D-alanyl-D-alanine | cytosol | 6.3.1.2 | A1S3_RS00720 | -
Peptidoglycan subunit synthesis | Peptidoglycan polymer (n-1 subunits) + H+ + Undecaprenyl-diphospho-N-acetylmuramoyl-(N-acetylglucosamine)-L-ala-D-glu-meso-2,6-diaminopimeloyl-D-ala-D-ala => Peptidoglycan polymer (n subunits) + CO2 + Undecaprenyl diphosphate | cytosol | - | A1S3_RS03785 or A1S3_RS20345 | -
undecaprenyl-diphosphatase | H2O + Undecaprenyl diphosphate => H+ + phosphate + Undecaprenyl phosphate | cytosol | 3.6.1.27 | WP_001296428.1 or A1S3_RS05465 or WP_000892317.1 | -
UDP-N-acetylglucosamine:undecaprenylphosphate N-acetylglucosamine -1-phosphate transferase | UDP-N-acetyl-alpha-D-glucosamine(2-) + Undecaprenyl phosphate => UMP + Undecaprenyl diphospho N-acetyl-glucosamine | cytosol | 2.7.8.33 | A1S3_RS01870 | -
phospho-N-acetylmuramoyl-pentapeptide-transferase (gamma-glutamate) | UDP-N-acetylmuramoyl-L-alanyl-gamma-D-glutamyl-L-lysyl-D-alanyl-D-alanine + Undecaprenyl phosphate => Undecaprenyl-diphospho-N-acetylmuramoyl-L-alanyl-gamma-D-glutamyl-L-lysyl-D-alanyl-D-alanine + UMP | cytosol | 2.7.8.13 | WP_000964131.1 or A1S3_RS20650 | -
UDP-N-acetylglucosamine-N-acetylmuramyl-(pentapeptide)pyrophosphoryl-undecaprenol N-acetylglucosamine transferase | Undecaprenyl-diphospho-N-acetylmuramoyl-L-alanyl-gamma-D-glutamyl-L-lysyl-D-alanyl-D-alanine + UDP-N-acetyl-alpha-D-glucosamine(2-) => H+ + Undecaprenyl-diphospho-N-acetylmuramoyl-(N-acetylglucosamine)-L-alanyl-gamma-D-glutamyl-L-lysyl-D-alanyl-D-alanine + UDP | cytosol | 2.4.1.227 | A1S3_RS20635 or WP_000016564.1 | -
glutamine synthetase (uaaGgla) | ATP + Ammonium + Undecaprenyl-diphospho-N-acetylmuramoyl-(N-acetylglucosamine)-L-alanyl-gamma-D-glutamyl-L-lysyl-D-alanyl-D-alanine => ADP + H+ + phosphate + Undecaprenyl-diphospho-N-acetylmuramoyl-(N-acetylglucosamine)-L-alanyl-D-isoglutaminyl-L-lysyl-D-alanyl-D-alanine | cytosol | 6.3.1.2 | A1S3_RS00720 | -
Undecaprenyl diphosphate synthase | Farnesyl diphosphate + 8 Isopentenyl diphosphate => 8 Diphosphate + Undecaprenyl diphosphate | cytosol | 2.5.1.31 | A1S3_RS20230 | -
URFGTT | 2-Octaprenyl-6-methoxy-1,4-benzoquinone + S-Adenosyl-L-methionine => 2-Octaprenyl-3-methyl-6-methoxy-1,4-benzoquinone + S-Adenosyl-L-homocysteine + H+ | cytosol | 2.1.1.- | 1182654.3.4461_13.peg | -

Genes: A1S3_RS01870, WP_001553399.1, A1S3_RS06390, WP_000964131.1, A1S3_RS20650, A1S3_RS08635, WP_000769961.1, A1S3_RS08640, WP_001553266.1, A1S3_RS15075, WP_000423737.1, A1S3_RS03890, 1182654.3.4346_5_4.peg, A1S3_RS00720, A1S3_RS19865, WP_001272796.1, A1S3_RS05455, A1S3_RS15280, A1S3_RS03785, A1S3_RS20345, 1182654.3.3760_3.peg, A1S3_RS01840, A1S3_RS01835, A1S3_RS20660, A1S3_RS20635, WP_000016564.1, A1S3_RS20645, A1S3_RS20630, WP_000030923.1, WP_000919226.1, A1S3_RS00180, WP_001016664.1, WP_001296428.1, A1S3_RS05465, WP_000892317.1, A1S3_RS20230, 1182654.3.4461_13.peg

Subsystem: Cell wall biosynthesis